Path2Models BMID000000141959: Biosynthesis of unsaturated fatty acids
Organism: Hyphomonas neptunium (strain ATCC 15444)
13 reactions and 12 genes.
The model assigns no subsystems; reactions are grouped by the KEGG pathway of their KEGG reaction, so a group may be only a fragment of its pathway. Arrows are two-way because the pipeline did not curate directions.

1. R07765 (MNXR1839_i), EC 1.3.1.93
   H(+) + NADH(2-) + (2E)-Octadecenoyl-[acp] <-> Octadecanoyl-[acyl-carrier protein] + NAD(+)  (intracellular)
   Genes: HNE_3436 or HNE_2786 or HNE_3287

2. Acyl-[acyl-carrier-protein],hydrogen-donor:oxygen oxidoreductase (MNXR59480_i), EC 1.14.19.2
   Oleoyl-[acyl-carrier protein] + 2 H2O + an oxidized electron acceptor <-> Octadecanoyl-[acyl-carrier protein] + AH2 + dioxygen  (intracellular)
   Genes: HNE_3136

3. steroyl-CoA,hydrogen-donor:oxygen oxidoreductase (MNXR14994_i), EC 1.14.19.1
   2 H(+) + 2 ferrocytochrome b5 + stearoyl-CoA(4-) + dioxygen <-> 2 ferricytochrome b5 + 2 H2O + oleoyl-CoA(4-)  (intracellular)
   Genes: HNE_3136 or MetaCyc_GI69_1120_MONOMER or MetaCyc_GI69_1350_MONOMER or MetaCyc_GI69_3137_MONOMER

4. Oleoyl-CoA hydrolase (MNXR1991_i), EC 3.1.2.-, 3.1.2.2, 3.1.2.20
   H2O + oleoyl-CoA(4-) <-> H(+) + CoA + oleate  (intracellular)
   Genes: HNE_2571

5. R07762 (MNXR36453_i), EC 2.3.1.179, 2.3.1.199, 2.3.1.41
   CO(2) + 3-Oxostearoyl-[acp] + holo-[acyl-carrier protein] <-> carboxyacetyl-[acyl-carrier protein] + palmitoyl-[acyl-carrier protein]  (intracellular)
   Genes: HNE_2156

6. R07763 (MNXR192_i), EC 1.1.1.100
   H(+) + 3-Oxostearoyl-[acp] + NADPH <-> 3-Hydroxyoctadecanoyl-[acp] + NADP(+)  (intracellular)
   Genes: HNE_0974 or HNE_2158

7. R07759 (MNXR60504_i), EC 1.1.1.-, 1.1.1.211, 1.1.1.330
   H(+) + 3-oxooctadecanoyl-CoA(4-) + NADPH <-> 3-hydroxyoctadecanoyl-CoA(4-) + NADP(+)  (intracellular)
   Genes: HNE_0974 or HNE_2158

8. R07760 (MNXR55317_i), EC 4.2.1.-, 4.2.1.134, 4.2.1.17, 4.2.1.74
   H2O + trans-2-octadecenoyl-CoA(4-) <-> 3-hydroxyoctadecanoyl-CoA(4-)  (intracellular)

9. R07761 (MNXR60505_i), EC 1.3.1.-, 1.3.1.38
   H(+) + NADPH + trans-2-octadecenoyl-CoA(4-) <-> stearoyl-CoA(4-) + NADP(+)  (intracellular)

10. Stearoyl-CoA hydrolase (MNXR1990_i), EC 3.1.2.2, 3.1.2.20
   H2O + stearoyl-CoA(4-) <-> H(+) + CoA + stearate  (intracellular)
   Genes: HNE_2571

11. R07951 (MNXR44311_i), EC 4.2.1.-
   H2O + (2E,6Z,9Z,12Z,15Z,18Z)-Tetracosahexa-2,6,9,12,15,18-enoyl-CoA <-> (6Z,9Z,12Z,15Z,18Z)-3-Hydroxytetracosapenta-6,9,12,15,18-enoyl-CoA  (intracellular)
   Genes: HNE_0672

12. Palmitoyl-CoA hydrolase (MNXR1988_i), EC 3.1.2.2, 3.1.2.22
   H2O + palmitoyl-CoA <-> H(+) + palmitate + CoA  (intracellular)
   Genes: HNE_2571

13. R07935 (MNXR44302_i), EC 4.2.1.-, 4.2.1.74
   H2O + (2E,6Z,9Z,12Z,15Z,18Z,21Z)-Tetracosahepta-2,6,9,12,15,18,21-enoyl- CoA <-> (6Z,9Z,12Z,15Z,18Z,21Z)-3-Hydroxytetracosahexa-6,9,12,15,18,21- enoyl-CoA  (intracellular)
   Genes: HNE_0672

Genes: HNE_3436, HNE_2786, HNE_3287, HNE_2156, HNE_0974, HNE_2158, HNE_0672, HNE_2571, HNE_3136, MetaCyc_GI69_1120_MONOMER, MetaCyc_GI69_1350_MONOMER, MetaCyc_GI69_3137_MONOMER